Lactobacillus plantarum strain KP (Tjmoutinho/Lactobacillus): Exchange and demand reactions
Organism: Lactiplantibacillus plantarum
101 reactions.

Boundary reactions, extracellular, both ways: H+; L-methionine R-oxide; Pb; Glycine; L-alanylglycine; ala-L-Thr-L; ala-L-glu-L; Salicin; Cd2+; GLUM; D-Fructose; Glycerol-3-phosphate; H2O; L-Glutamate; Na+; Cu2+; L-Arabinose; D-Mannitol; Cys-Gly; GLCN; NH3; Fe2+; Maltose; Glycerol; Gly-Met; Phosphate; L-Methionine; Choline sulfate; Zn2+; Choline; ala-L-asp-L; Sucrose; Dulcose; Gly-Phe; D-Serine; L-Serine; Xylose; Ferrichrome; D-Methionine; N-Acetyl-D-glucosamine; Butyro-betaine; Gly-Cys; Ursin; XAN; Gly-Gln; Allantoin; Riboflavin; Sorbitol; D-Alanine; Galactose; L-Malate; 2-Oxoglutarate; Cytosine; Mg; D-Mannose; Thiamin; L-Lactate; L-Lysine; BET; Gly-Tyr; fe3; Mn2+; Co2+; ARSENOBETAINE; L-Methionine S-oxide; Hg2+; Ala-Leu; gly-asp-L; D-Glucose; TRHL; D-Ribose; HYXN; crotonobetaine; gly-pro-L; Gly-Leu; BIOT; O2; gly-glu-L; Ala-Gln; Uracil; L-Glutamine; met-L-ala-L; gly-asn-L; K+; Ala-His; CELB; CO2; Nicotinamide ribonucleotide; Ca2+; ocdca; Menaquinone 7; Heme; Sulfate; L-Valine; PAN; Folate; Spermidine; Lanosterol; Cl-; L-Isoleucine.
Boundary reactions, cytosol, both ways: Biomass.